One subsystem of AGORA2 Bacteroides stercoris CC31F, a genome-scale metabolic model of Bacteroides stercoris CC31F, version 2.01: 20 reactions and 25 genes.

- 3,4-Dihydroxypyridine + O-Acetyl-L-serine <=> 3-(3,4-Dihydroxypyridin-1-yl)-L-alanine + Acetate + 2 proton in the cytosol. O3-Acetyl-L-serine acetate-lyase (adding 3,4-dihydroxypyridin-1-yl), encoded by HMPREF1181_RS01305.
- O-Acetyl-L-serine + Pyrazole <=> Acetate + beta-Pyrazol-1-ylalanine + proton in the cytosol. O3-acetyl-L-serine:pyrazole 1-(2-amino-2-carboxyethyl)transferase, encoded by WP_016661493.1.
- L-aspartate + ATP => 4-Phospho-L-aspartate + ADP in the cytosol. aspartate kinase, irreversible, encoded by 1073351.3.12.peg or 1073351.3.2287.peg or 1073351.3.747.peg.
- L-Aspartate 4-semialdehyde + Nicotinamide adenine dinucleotide phosphate + hydrogenphosphate <=> 4-Phospho-L-aspartate + proton + Nicotinamide adenine dinucleotide phosphate - reduced in the cytosol. aspartate-semialdehyde dehydrogenase (EC 1.2.1.11), encoded by 1073351.3.637_2.peg.
- Choline sulfate + Water => Choline + proton + sulfate in the cytosol. Choline sulfate sulfohydrolase (EC 3.1.6.6), encoded by HMPREF1181_RS02390.
- proton + 3-hydroxypyruvate + Nicotinamide adenine dinucleotide - reduced <=> D-glycerate + Nicotinamide adenine dinucleotide in the cytosol. glycerate dehydrogenase (EC 1.1.1.29), encoded by WP_016662941.1.
- L-homoserine + Nicotinamide adenine dinucleotide <=> L-Aspartate 4-semialdehyde + proton + Nicotinamide adenine dinucleotide - reduced in the cytosol. homoserine dehydrogenase (NADH) (EC 1.1.1.3), encoded by 1073351.3.12_1.peg.
- L-homoserine + Nicotinamide adenine dinucleotide phosphate <=> L-Aspartate 4-semialdehyde + proton + Nicotinamide adenine dinucleotide phosphate - reduced in the cytosol. homoserine dehydrogenase (NADPH) (EC 1.1.1.3), encoded by 1073351.3.12.peg.
- ATP + L-homoserine => ADP + proton + O-phosphonato-L-homoserine(2-) in the cytosol. homoserine kinase (EC 2.7.1.39), encoded by 1073351.3.11_7.peg.
- Water + O-phosphonato-L-homoserine(2-) => hydrogenphosphate + L-threonine in the cytosol. Threonine Synthase (EC 4.2.3.1), encoded by 1073351.3.9.peg.
- L-threonine <=> Acetaldehyde + Glycine in the cytosol. Threonine Aldolase (EC 4.1.2.5), encoded by 1073351.3.2937.peg.
- Glycine + proton + Lipoylprotein => S-Aminomethyldihydrolipoylprotein + Carbon dioxide in the cytosol. glycine-cleavage complex (EC 1.4.4.2), encoded by HMPREF1181_RS16815.
- S-Aminomethyldihydrolipoylprotein + 5,6,7,8-Tetrahydrofolate => Dihydrolipolprotein + 5,10-Methylenetetrahydrofolate + Ammonium in the cytosol. glycine cleavage complex (EC 2.1.2.10), encoded by (HMPREF1181_RS00935 and HMPREF1181_RS13255) or (WP_016661052.1 or HMPREF1181_RS02435).
- Dihydrolipolprotein + Nicotinamide adenine dinucleotide => proton + Lipoylprotein + Nicotinamide adenine dinucleotide - reduced in the cytosol. glycine-cleavage complex (EC 1.8.1.4), encoded by HMPREF1181_RS01790 or (HMPREF1181_RS16815 and HMPREF1181_RS00935) or (unknown gene and HMPREF1181_RS00935 and unknown gene).
- L-serine + 5,6,7,8-Tetrahydrofolate <=> Glycine + Water + 5,10-Methylenetetrahydrofolate in the cytosol. Glycine Hydroxymethyltransferase, Reversible (EC 2.1.2.1), encoded by 1073351.3.3146.peg.
- Acetyl-CoA + Glycine <=> L-2-amino-3-oxobutanoic acid + Coenzyme A in the cytosol. glycine C-acetyltransferase (EC 2.3.1.29), encoded by 1073351.3.2266_4.peg or 1073351.3.2973_5.peg.
- Nicotinamide adenine dinucleotide + L-threonine => L-2-amino-3-oxobutanoic acid + proton + Nicotinamide adenine dinucleotide - reduced in the cytosol. L-threonine dehydrogenase (EC 1.1.1.103), encoded by 1073351.3.2265.peg.
- 3-Phospho-D-glycerate + Nicotinamide adenine dinucleotide <=> 3-phosphonatooxypyruvate(3-) + proton + Nicotinamide adenine dinucleotide - reduced in the cytosol. 3-Phospho-D-glycerateNAD+ 2-oxidoreductase (EC 1.1.1.95), encoded by 1073351.3.3544.peg.
- 3-phosphonatooxypyruvate(3-) + L-glutamate => 2-Oxoglutarate + O-Phospho-L-serine in the cytosol. Phosphoserine Transaminase (EC 2.6.1.52), encoded by 1073351.3.3545_2.peg.
- Water + O-Phospho-L-serine => hydrogenphosphate + L-serine in the cytosol. Phosphoserine Phosphatase (L-Serine) (EC 3.1.3.3), encoded by 1073351.3.3004_4.peg.

Genes: HMPREF1181_RS01305, WP_016661493.1, 1073351.3.637_2.peg, 1073351.3.12.peg, 1073351.3.2287.peg, 1073351.3.747.peg, HMPREF1181_RS02390, HMPREF1181_RS16815, HMPREF1181_RS00935, HMPREF1181_RS13255, WP_016661052.1, HMPREF1181_RS02435, HMPREF1181_RS01790, 1073351.3.3146.peg, 1073351.3.2266_4.peg, 1073351.3.2973_5.peg, WP_016662941.1, 1073351.3.12_1.peg, 1073351.3.11_7.peg, 1073351.3.3544.peg, 1073351.3.3545_2.peg, 1073351.3.3004_4.peg, 1073351.3.2937.peg, 1073351.3.2265.peg, 1073351.3.9.peg

Subsystem: Glycine, serine, alanine, and threonine metabolism